Cardiolipin Biosynthesis CL(18:1(11Z)/18:1(9Z)/22:6(4Z,7Z,10Z,13Z,16Z,19Z)/18:2(9Z,12Z)) (SMP0070563, PW071579)

Organism: Mus musculus
Category: Metabolic

Reactions
1. NADH + Dihydroxyacetone phosphate + Hydrogen Ion => NAD + Glycerol 3-phosphate; enzyme: Glycerol-3-phosphate dehydrogenase [NAD(+)], cytoplasmic (Gpd1)
2. Glycerol 3-phosphate + cis-Vaccenoyl-CoA => Coenzyme A + LPA(18:1(11Z)/0:0); enzyme: Glycerol-3-phosphate acyltransferase 1, mitochondrial (Gpam)
3. Oleoyl-CoA + LPA(18:1(11Z)/0:0) => Coenzyme A + PA(18:1(11Z)/18:1(9Z)); enzyme: 1-acyl-sn-glycerol-3-phosphate acyltransferase epsilon (Agpat5)
4. Transport: PA(18:1(11Z)/18:1(9Z)) [Mitochondrial Outer Membrane] => PA(18:1(11Z)/18:1(9Z)) [Mitochondrial Inner Membrane]
5. Cytidine triphosphate + PA(18:1(11Z)/18:1(9Z)) => CDP-DG(18:1(11Z)/18:1(9Z)) + Pyrophosphate; enzyme: Phosphatidate cytidylyltransferase 2 (Cds2); EC 2.7.7.41
6. CDP-DG(18:1(11Z)/18:1(9Z)) + Glycerol 3-phosphate => Cytidine monophosphate + PGP(18:1(11Z)/18:1(9Z)); enzyme: CDP-diacylglycerol--glycerol-3-phosphate 3-phosphatidyltransferase, mitochondrial (Pgs1); EC 2.7.8.5
7. PGP(18:1(11Z)/18:1(9Z)) + Water => PG(18:1(11Z)/18:1(9Z)) + Phosphate; enzyme: Phosphatidylglycerophosphatase and protein-tyrosine phosphatase 1 (Ptpmt1)
8. CDP-DG(22:6(4Z,7Z,10Z,13Z,16Z,19Z)/18:2(9Z,12Z)) + PG(18:1(11Z)/18:1(9Z)) => CL(18:1(11Z)/18:1(9Z)/22:6(4Z,7Z,10Z,13Z,16Z,19Z)/18:2(9Z,12Z)) + Cytidine monophosphate; enzyme: Cardiolipin synthase (CMP-forming) (Crls1)

Linked pathways
Glycolysis via Dihydroxyacetone phosphate

Proteins
Glycerol-3-phosphate acyltransferase 1, mitochondrial (Gpam, Q61586); Phosphatidylglycerophosphatase and protein-tyrosine phosphatase 1 (Ptpmt1, Q66GT5); CDP-diacylglycerol--glycerol-3-phosphate 3-phosphatidyltransferase, mitochondrial (Pgs1, Q8BHF7); Phosphatidate cytidylyltransferase 2 (Cds2, Q99L43); 1-acyl-sn-glycerol-3-phosphate acyltransferase epsilon (Agpat5, Q9D1E8); Cardiolipin synthase (CMP-forming) (Crls1, Q80ZM8); Glycerol-3-phosphate dehydrogenase [NAD(+)], cytoplasmic (Gpd1, P13707)

Metabolites
CDP-DG(18:1(11Z)/18:1(9Z)); CDP-DG(22:6(4Z,7Z,10Z,13Z,16Z,19Z)/18:2(9Z,12Z)); CL(18:1(11Z)/18:1(9Z)/22:6(4Z,7Z,10Z,13Z,16Z,19Z)/18:2(9Z,12Z)); Coenzyme A; Cytidine monophosphate; Cytidine triphosphate; Dihydroxyacetone phosphate; Glycerol 3-phosphate; Hydrogen Ion; LPA(18:1(11Z)/0:0); NAD; NADH; Oleoyl-CoA; PA(18:1(11Z)/18:1(9Z)); PG(18:1(11Z)/18:1(9Z)); PGP(18:1(11Z)/18:1(9Z)); Phosphate; Pyrophosphate; Water; cis-Vaccenoyl-CoA

Description
Cardiolipin (CL) is an important component of the inner mitochondrial membrane where it constitutes about 20% of the total lipid composition. It is essential for the optimal function of numerous enzymes that are involved in mitochondrial energy metabolism (Wikipedia). Cardiolipin biosynthesis occurs mainly in the mitochondria, but there also exists an alternative synthesis route for CDP-diacylglycerol that takes place in the endoplasmic reticulum. This second route may supplement this pathway. All membrane-localized enzymes are coloured dark green in the image. First, dihydroxyacetone phosphate (or glycerone phosphate) from glycolysis is used by the cytosolic enzyme glycerol-3-phosphate dehydrogenase [NAD(+)] to synthesize sn-glycerol 3-phosphate. Second, the mitochondrial outer membrane enzyme glycerol-3-phosphate acyltransferase esterifies an acyl-group to the sn-1 position of sn-glycerol 3-phosphate to form 1-acyl-sn-glycerol 3-phosphate (lysophosphatidic acid or LPA). Third, the enzyme 1-acyl-sn-glycerol-3-phosphate acyltransferase converts LPA into phosphatidic acid (PA or 1,2-diacyl-sn-glycerol 3-phosphate) by esterifying an acyl-group to the sn-2 position of the glycerol backbone. PA is then transferred to the inner mitochondrial membrane to continue cardiolipin synthesis. Fourth, magnesium-dependent phosphatidate cytidylyltransferase catalyzes the conversion of PA into CDP-diacylglycerol. Fifth, CDP-diacylglycerol--glycerol-3-phosphate 3-phosphatidyltransferase synthesizes phosphatidylglycerophosphate (PGP). Sixth, phosphatidylglycerophosphatase and protein-tyrosine phosphatase dephosphorylates PGP to form phosphatidylglycerol (PG). Last, cardiolipin synthase catalyzes the synthesis of cardiolipin by transferring a phosphatidyl group from a second CDP-diacylglycerol to PG. It requires a divalent metal cation cofactor.